Clostridium_perfringens_ATCC_13124_SEED_model (Waschina/gapseqEval): One carbon pool by folate
Organism: Clostridium perfringens ATCC 13124
10 reactions and 8 genes.
The model file names no subsystems; reactions are grouped by the subsystem or pathway that their identifiers have in BiGG, VMH, KEGG or MetaCyc, so a group may be only a fragment of its pathway.

reaction | equation | compartment | EC | gene rule | PMID
5,10-methylenetetrahydrofolate:NADP+ oxidoreductase | NADP + 5-10-Methylenetetrahydrofolate ⇌ NADPH + 5-10-Methenyltetrahydrofolate | cytosol_0 | 1.5.1.5 | fig|195103.10.peg.2022 and fig|195103.10.peg.2022 | -
5,10-Methenyltetrahydrofolate 5-hydrolase(decyclizing) | H2O + 5-10-Methenyltetrahydrofolate ⇌ H+ + 10-Formyltetrahydrofolate | cytosol_0 | 3.5.4.9 | fig|195103.10.peg.2673 or (fig|195103.10.peg.2022 and fig|195103.10.peg.2022) | -
Formate:tetrahydrofolate ligase (ADP-forming) | ATP + Formate + Tetrahydrofolate ⇌ ADP + Phosphate + 10-Formyltetrahydrofolate | cytosol_0 | 6.3.4.3 | fig|195103.10.peg.2673 | -
5-Formiminotetrahydrofolate ammonia-lyase (cyclizing) | NH3 + 5-10-Methenyltetrahydrofolate → 2 H+ + 5-Formiminotetrahydrofolate | cytosol_0 | 4.3.1.4 | fig|195103.10.peg.2067 | -
rxn03005 | 2 H+ + Tetrahydrofolate + N-Formyl-GAR ⇌ H2O + 5-10-Methenyltetrahydrofolate + GAR | cytosol_0 | 2.1.2.2 | fig|195103.10.peg.651 | -
S Aminomethyldihydrolipoylprotein 6S tetrahydrofolate aminomethyltransferase ammonia forming | H2O + 5-10-Methenyltetrahydrofolate ⇌ H+ + 5-Formyltetrahydrofolate | cytosol_0 | 2.1.2.10 | fig|195103.10.peg.651 | -
5-Formyltetrahydrofolate:L-glutamate N-formiminotransferase | L-Glutamate + 5-Formyltetrahydrofolate ⇌ H+ + Tetrahydrofolate + N-Formyl-L-glutamate | cytosol_0 | 2.1.2.5 | fig|195103.10.peg.1941 or fig|195103.10.peg.971 | -
5,6,7,8-Tetrahydrofolate:NADP+ oxidoreductase | NADP + Tetrahydrofolate ⇌ NADPH + H+ + Dihydrofolate | cytosol_0 | 1.5.1.3 | fig|195103.10.peg.42 | -
Dihydrofolate:NADP+ oxidoreductase | NADP + Dihydrofolate ⇌ NADPH + H+ + Folate | cytosol_0 | 1.5.1.3 | fig|195103.10.peg.42 | -
5-Formyltetrahydrofolate cyclo-ligase (ADP-forming) | ATP + 5-Formyltetrahydrofolate → ADP + Phosphate + 5-10-Methenyltetrahydrofolate | cytosol_0 | 6.3.3.2 | fig|195103.10.peg.2526 | -